One subsystem of GCF_964239495.1 (pascalaldo/bigg_models_data), a genome-scale metabolic model of an organism or community that the file does not name: 6 reactions and 5 genes.
The model file names no subsystems; reactions are grouped by the subsystem or pathway that their identifiers have in BiGG, VMH, KEGG or MetaCyc, so a group may be only a fragment of its pathway.

1. Folate reductase, EC 1.5.1.3
   Folate + NADPH + H+ -> 7,8-Dihydrofolate + NADP+  (cytosol)
   Genes: CLOINNGCF_964239495_01225

2. Formate-tetrahydrofolate ligase, EC 6.3.4.3
   ATP + Formate + 5,6,7,8-Tetrahydrofolate -> 10-Formyltetrahydrofolate + ADP + Phosphate  (cytosol)
   Genes: CLOINNGCF_964239495_02845 or CLOINNGCF_964239495_04685

3. Methenyltetrahydrofolate cyclohydrolase, EC 1.5.1.15, 3.5.4.9
   H2O + 5,10-Methenyltetrahydrofolate <-> 10-Formyltetrahydrofolate + H+  (cytosol)
   Genes: CLOINNGCF_964239495_02845 or CLOINNGCF_964239495_04685

4. Glycolaldehyde dehydrogenase, EC 1.2.1.21
   Glycolaldehyde + H2O + NAD+ -> Glycolate + 2 H+ + NADH  (cytosol)
   Genes: CLOINNGCF_964239495_08515

5. Methylenetetrahydrofolate dehydrogenase (NADP), EC 1.5.1.5
   5,10-Methylenetetrahydrofolate + NADP+ <-> 5,10-Methenyltetrahydrofolate + NADPH  (cytosol)
   Genes: CLOINNGCF_964239495_02845

6. 5 10 methylenetetrahydrofolatereductase  NADPH, EC 1.5.1.20
   2 H+ + 5,10-Methylenetetrahydrofolate + NADPH -> 5-Methyltetrahydrofolate + NADP+  (cytosol)
   Genes: CLOINNGCF_964239495_16485

Subsystem: Folate Metabolism